# Cardiolipin Biosynthesis CL(18:4(6Z,9Z,12Z,15Z)/20:3(11Z,14Z,17Z)/20:5(5Z,8Z,11Z,14Z,17Z)/18:0) (SMP0248362)

Organism: Homo sapiens
Category: Metabolite Pathway / Metabolic

## Summary
Cardiolipin (CL) is an important component of the inner mitochondrial membrane where it constitutes about 20% of the total lipid composition. It is essential for the optimal function of numerous enzymes that are involved in mitochondrial energy metabolism (Wikipedia). Cardiolipin biosynthesis occurs mainly in the mitochondria, but there also exists an alternative synthesis route for CDP-diacylglycerol that takes place in the endoplasmic reticulum. This second route may supplement this pathway. All membrane-localized enzymes are coloured dark green in the image. First, dihydroxyacetone phosphate (or glycerone phosphate) from glycolysis is used by the cytosolic enzyme glycerol-3-phosphate dehydrogenase [NAD(+)] to synthesize sn-glycerol 3-phosphate. Second, the mitochondrial outer membrane enzyme glycerol-3-phosphate acyltransferase esterifies an acyl-group to the sn-1 position of sn-glycerol 3-phosphate to form 1-acyl-sn-glycerol 3-phosphate (lysophosphatidic acid or LPA). Third, the enzyme 1-acyl-sn-glycerol-3-phosphate acyltransferase converts LPA into phosphatidic acid (PA or 1,2-diacyl-sn-glycerol 3-phosphate) by esterifying an acyl-group to the sn-2 position of the glycerol backbone. PA is then transferred to the inner mitochondrial membrane to continue cardiolipin synthesis. Fourth, magnesium-dependent phosphatidate cytidylyltransferase catalyzes the conversion of PA into CDP-diacylglycerol. Fifth, CDP-diacylglycerol--glycerol-3-phosphate 3-phosphatidyltransferase synthesizes phosphatidylglycerophosphate (PGP). Sixth, phosphatidylglycerophosphatase and protein-tyrosine phosphatase dephosphorylates PGP to form phosphatidylglycerol (PG). Last, cardiolipin synthase catalyzes the synthesis of cardiolipin by transferring a phosphatidyl group from a second CDP-diacylglycerol to PG. It requires a divalent metal cation cofactor.

## Proteins
Glycerol-3-phosphate dehydrogenase [NAD(+)], cytoplasmic (GPD1, P21695); 1-Acyl-sn-glycerol-3-phosphate acyltransferase epsilon (AGPAT5, Q9NUQ2); Phosphatidate cytidylyltransferase 2 (CDS2, O95674); CDP-diacylglycerol--glycerol-3-phosphate 3-phosphatidyltransferase, mitochondrial (PGS1, Q32NB8); Phosphatidylglycerophosphatase and protein-tyrosine phosphatase 1 (PTPMT1, Q8WUK0); Cardiolipin synthase (CRLS1, Q9UJA2); Glycerol-3-phosphate acyltransferase

## Genes in the diagram
GPAM

## Metabolites
Coenzyme A; Cytidine monophosphate; Cytidine triphosphate; Dihydroxyacetone phosphate; Eicosatrienoyl-CoA; Glycerol 3-phosphate; Hydrogen Ion; LysoPA(18:4(6Z,9Z,12Z,15Z)/0:0); NAD; NADH; PG(16:0/16:0); Phosphate; Pyrophosphate; Stearidonoyl-CoA; Water

## Reactions among these elements
1. Dihydroxyacetone phosphate + NADH => Glycerol 3-phosphate + NAD; enzyme: Glycerol-3-phosphate dehydrogenase [NAD(+)], cytoplasmic (GPD1)
2. Stearidonoyl-CoA + Glycerol 3-phosphate => Coenzyme A + LysoPA(18:4(6Z,9Z,12Z,15Z)/0:0); enzyme: Glycerol-3-phosphate acyltransferase (GPAM)

## References
PMID 16678169, PMID 21173190, PMID 22409430, PMID 18238778, PMID 24549054, PMID 7772607, PMID 14702039, PMID 17974005